EMBL GEMs Acutalibacter muris KB18: Arginine and proline metabolism
Organism: Acutalibacter muris KB18
18 reactions and 15 genes.
The model file names no subsystems; reactions are grouped by the subsystem or pathway that their identifiers have in BiGG, VMH, KEGG or MetaCyc, so a group may be only a fragment of its pathway.

reaction | equation | compartment | EC | gene rule | PMID
Acetylornithine deacetylase | N2-Acetyl-L-ornithine + H2O → Acetate + Ornithine | cytosol | 3.5.1.16 | - | -
Ornithine carbamoyltransferase | Carbamoyl phosphate + Ornithine ⇌ L-Citrulline + H+ + Phosphate | cytosol | 2.1.3.3 | WP_066533500.1 | -
Argininosuccinate synthase | L-Aspartate + ATP + L-Citrulline → AMP + N(omega)-(L-Arginino)succinate + H+ + Diphosphate | cytosol | 6.3.4.5 | WP_066541541.1 | -
Argininosuccinate lyase | N(omega)-(L-Arginino)succinate ⇌ L-Arginine + Fumarate | cytosol | 4.3.2.1 | WP_088364409.1 | -
Arginine decarboxylase | L-Arginine + H+ → Agmatine + CO2 | cytosol | 4.1.1.19 | WP_066539481.1 | -
Agmatinase | Agmatine + H2O → Putrescine + Urea | cytosol | 3.5.3.11 | - | -
Ornithine transaminase | 2-Oxoglutarate + Ornithine → L-Glutamate + L-Glutamate 5-semialdehyde | cytosol | 2.6.1.13 | WP_066533502.1 | -
L-glutamate 5-semialdehyde dehydratase (spontaneous) | L-Glutamate 5-semialdehyde → 1-Pyrroline-5-carboxylate + H+ + H2O | cytosol | - | none (spontaneous) | -
Pyrroline-5-carboxylate reductase | 1-Pyrroline-5-carboxylate + 2 H+ + NADPH → NADP+ + L-Proline | cytosol | 1.5.1.2 | WP_066534179.1 | -
Pyrroline-5-carboxylate reductase(nadh) | 1-Pyrroline-5-carboxylate + 2 H+ + NADH → NAD+ + L-Proline | cytosol | 1.5.99.8 | WP_066534179.1 | -
N-acetylglutamate synthase | Acetyl-CoA + L-Glutamate → N-Acetyl-L-glutamate + CoA + H+ | cytosol | 2.3.1.1 | WP_066533511.1 or WP_066536353.1 | -
Acetylglutamate kinase | N-Acetyl-L-glutamate + ATP → N-Acetyl-L-glutamyl 5-phosphate + ADP | cytosol | 2.7.2.8 | WP_066533506.1 | -
N-acetyl-g-glutamyl-phosphate reductase | N-Acetyl-L-glutamate 5-semialdehyde + NADP+ + Phosphate ⇌ N-Acetyl-L-glutamyl 5-phosphate + H+ + NADPH | cytosol | 1.2.1.38 | WP_066533514.1 | -
Acetylornithine transaminase | N2-Acetyl-L-ornithine + 2-Oxoglutarate ⇌ N-Acetyl-L-glutamate 5-semialdehyde + L-Glutamate | cytosol | 2.6.1.11 | WP_066533502.1 | -
Glutamate 5-kinase | ATP + L-Glutamate → ADP + L-Glutamate 5-phosphate | cytosol | 2.7.2.11 | WP_066534176.1 | -
Glutamate-5-semialdehyde dehydrogenase | L-Glutamate 5-phosphate + H+ + NADPH → L-Glutamate 5-semialdehyde + NADP+ + Phosphate | cytosol | 1.2.1.41 | WP_066534178.1 | -
Carbamoyl-phosphate synthase (glutamine-hydrolysing) | 2 ATP + L-Glutamine + H2O + Bicarbonate → 2 ADP + Carbamoyl phosphate + L-Glutamate + 2 H+ + Phosphate | cytosol | 6.3.5.5 | WP_066539759.1 and WP_084384475.1 | -
Succinate-semialdehyde dehydrogenase (NAD) | H2O + NAD+ + Succinic semialdehyde → 2 H+ + NADH + Succinate | cytosol | 1.2.1.24 | WP_066533664.1 | -

Genes: WP_066533506.1, WP_066533511.1, WP_066536353.1, WP_066533502.1, WP_066533514.1, WP_066539481.1, WP_088364409.1, WP_066541541.1, WP_066539759.1, WP_084384475.1, WP_066534178.1, WP_066534176.1, WP_066533500.1, WP_066534179.1, WP_066533664.1